D-galactose degradation I (Leloir pathway) in an organism or community that the file does not name
Subsystem of BC (cumbof/muODE), a genome-scale metabolic model of an organism or community that the file does not name. It holds 14 reactions and 5 genes.

1. UDPglucose 4-epimerase (rxn00214_c0), EC 5.1.3.2
   UDP-glucose <-> UDP-galactose  (cytosol)
   Genes: CP022412_2_2393

2. UDPglucose:alpha-D-galactose-1-phosphate uridylyltransferase (rxn00701_c0), EC 2.7.7.12
   UDP-glucose + D-Galactose 1-phosphate <-> Glucose-1-phosphate + UDP-galactose  (cytosol)

3. alpha-D-Glucose 1-phosphate 1,6-phosphomutase (rxn00704_c0), EC 5.4.2.2
   Glucose-1-phosphate <-> D-glucose-6-phosphate  (cytosol)
   Genes: CP022412_2_3144

4. alpha-D-glucose 1,6-phosphomutase (rxn12204_c0), EC 5.4.2.2
   Glucose-1-phosphate <-> beta-D-Glucose 6-phosphate  (cytosol)
   Genes: CP022412_2_3144

5. UDP-N-acetyl-D-glucosamine 4-epimerase (rxn00295_c0), EC 5.1.3.7
   UDP-N-acetylglucosamine <-> UDP-N-acetyl-D-galactosamine  (cytosol)
   Genes: CP022412_2_2393

6. D-Ribose 1,5-phosphomutase (rxn00778_c0), EC 5.4.2.2
   Ribose 1-phosphate <-> ribose-5-phosphate  (cytosol)
   Genes: CP022412_2_3144

7. D-glucose 1-epimerase (rxn01171_c0), EC 5.1.3.3
   D-Glucose <-> beta-D-Glucose  (cytosol)
   Genes: CP022412_2_2033 or CP022412_2_967

8. dTDPglucose 4-epimerase (rxn02138_c0), EC 5.1.3.2
   dTDPglucose <-> dTDP-galactose  (cytosol)
   Genes: CP022412_2_2393

9. alpha-D-Hexose 1-phosphate 1,6-phosphomutase (rxn02379_c0), EC 5.4.2.2
   alpha-D-Hexose 1-phosphate <-> alpha-D-Hexose 6-phosphate  (cytosol)
   Genes: CP022412_2_3144

10. aldose-1-epimerase (rxn08582_c0), EC 5.1.3.3
   beta D-Galactose <-> Galactose  (cytosol)
   Genes: CP022412_2_2033 or CP022412_2_967

11. ATP:D-galactose 1-phosphotransferase (rxn00808_c0), EC 2.7.1.6
   ATP + Galactose -> H+ + ADP + D-Galactose 1-phosphate  (cytosol)
   Genes: CP022412_2_2031

12. D-Ribose 1,5-phosphomutase (rxn15115_c0), EC 5.4.2.2
   Ribose 1-phosphate <-> alpha-D-Ribose 5-phosphate  (cytosol)
   Genes: CP022412_2_3144

13. ATP:D-galactose 1-phosphotransferase (rxn15120_c0), EC 2.7.1.6
   ATP + beta D-Galactose -> H+ + ADP + D-Galactose 1-phosphate  (cytosol)
   Genes: CP022412_2_2031

14. ATP:D-galactose 1-phosphotransferase (rxn15121_c0), EC 2.7.1.6
   ATP + alpha-D-Galactose -> H+ + ADP + D-Galactose 1-phosphate  (cytosol)
   Genes: CP022412_2_2031

Genes: CP022412_2_2393, CP022412_2_3144, CP022412_2_2031, CP022412_2_2033, CP022412_2_967